A KEGG organism pathway
Organism: Nocardiopsis exhalans (Prokaryotes > Bacteria > Actinomycetota > Nocardiopsis)
The steps and any description are KEGG's general ones. This genome's genes are matched to them by orthology.

## Reaction sequence 1
Step 1: D-Fructose 6-phosphate => D-Glucosamine 6-phosphate. L-Glutamine + D-Fructose 6-phosphate <=> L-Glutamate + D-Glucosamine 6-phosphate (R00768, EC 2.6.1.16). Catalysed by glutamine---fructose-6-phosphate transaminase (isomerizing): NE857_28075, glmS (NE857_30355).
Step 2: D-Glucosamine 6-phosphate => alpha-D-Glucosamine 1-phosphate. alpha-D-Glucosamine 1-phosphate <=> D-Glucosamine 6-phosphate (R02060, EC 5.4.2.10). Catalysed by phosphoglucosamine mutase: glmM (NE857_05420).
Step 3: alpha-D-Glucosamine 1-phosphate => N-Acetyl-alpha-D-glucosamine 1-phosphate. Acetyl-CoA + alpha-D-Glucosamine 1-phosphate <=> CoA + N-Acetyl-alpha-D-glucosamine 1-phosphate (R05332, EC 2.3.1.157). Catalysed by bifunctional UDP-N-acetylglucosamine pyrophosphorylase / glucosamine-1-phosphate N-acetyltransferase: glmU (NE857_29415).
Step 4: N-Acetyl-alpha-D-glucosamine 1-phosphate => UDP-N-acetyl-alpha-D-glucosamine. UTP + N-Acetyl-alpha-D-glucosamine 1-phosphate <=> Diphosphate + UDP-N-acetyl-alpha-D-glucosamine (R00416, EC 2.7.7.23). Catalysed by bifunctional UDP-N-acetylglucosamine pyrophosphorylase / glucosamine-1-phosphate N-acetyltransferase: glmU.
Step 5: UDP-N-acetyl-alpha-D-glucosamine => UDP-N-acetyl-3-(1-carboxyvinyl)-D-glucosamine. Phosphoenolpyruvate + UDP-N-acetyl-alpha-D-glucosamine <=> UDP-N-acetyl-3-(1-carboxyvinyl)-D-glucosamine + Orthophosphate (R00660, EC 2.5.1.7). Catalysed by UDP-N-acetylglucosamine 1-carboxyvinyltransferase: murA (NE857_02130).
Step 6: UDP-N-acetyl-3-(1-carboxyvinyl)-D-glucosamine => UDP-N-acetylmuramate. UDP-N-acetylmuramate + NAD+ <=> UDP-N-acetyl-3-(1-carboxyvinyl)-D-glucosamine + NADH + H+ (R03191, EC 1.3.1.98). Catalysed by UDP-N-acetylmuramate dehydrogenase: NE857_05130. Alternatively: UDP-N-acetylmuramate + NADP+ <=> UDP-N-acetyl-3-(1-carboxyvinyl)-D-glucosamine + NADPH + H+ (R03192, EC 1.3.1.98). Catalysed by UDP-N-acetylmuramate dehydrogenase: NE857_05130.

## Reaction sequence 2
Step 1: D-Fructose 6-phosphate <=> D-Mannose 6-phosphate. D-Mannose 6-phosphate <=> D-Fructose 6-phosphate (R00772, EC 5.3.1.8). Catalysed by mannose-6-phosphate isomerase: manA (NE857_24600).
Step 2: D-Mannose 6-phosphate <=> D-Mannose 1-phosphate (R01818, EC 5.4.2.8). Catalysed by phosphomannomutase: NE857_24090, NE857_28225; mannose-1-phosphate guanylyltransferase / phosphomannomutase: NE857_13705.
Step 3: D-Mannose 1-phosphate => GDP-mannose. GTP + D-Mannose 1-phosphate <=> Diphosphate + GDP-mannose (R00885, EC 2.7.7.13). Catalysed by mannose-1-phosphate guanylyltransferase / phosphomannomutase: NE857_13705.

## Reaction sequence 3
Step 1: alpha-D-Galactose => alpha-D-Galactose 1-phosphate. ATP + alpha-D-Galactose <=> ADP + alpha-D-Galactose 1-phosphate (R01092, EC 2.7.1.6). Catalysed by galactokinase: galK (NE857_04060), NE857_29260.
Step 2: alpha-D-Galactose 1-phosphate => UDP-alpha-D-galactose. UDP-glucose + alpha-D-Galactose 1-phosphate <=> D-Glucose 1-phosphate + UDP-alpha-D-galactose (R00955, EC 2.7.7.12). Catalysed by UDPglucose--hexose-1-phosphate uridylyltransferase: galT (NE857_04070).

## Reaction sequence 4 (genes listed for only part of it)
Step 1: alpha-D-Glucose => alpha-D-Glucose 6-phosphate. ATP + alpha-D-Glucose <=> ADP + alpha-D-Glucose 6-phosphate (R01786, EC 2.7.1.2). Catalysed by glucokinase: NE857_05425, NE857_23540. Alternatively: Polyphosphate + alpha-D-Glucose <=> Polyphosphate + alpha-D-Glucose 6-phosphate (R02189, EC 2.7.1.63). Catalysed by polyphosphate glucokinase: NE857_13780.
Step 2: alpha-D-Glucose 6-phosphate => D-Glucose 1-phosphate. Reaction R00959. No gene is listed for this step.
Step 3: D-Glucose 1-phosphate => UDP-glucose. UTP + D-Glucose 1-phosphate <=> Diphosphate + UDP-glucose (R00289, EC 2.7.7.9). Catalysed by UTP--glucose-1-phosphate uridylyltransferase: galU (NE857_30065).

## Further reactions
- D-glycero-beta-D-manno-Heptose 1-phosphate => ADP-D-glycero-beta-D-manno-heptose. ATP + D-glycero-beta-D-manno-Heptose 1-phosphate <=> Diphosphate + ADP-D-glycero-beta-D-manno-heptose (R05644, EC 2.7.7.70). Catalysed by D-glycero-beta-D-manno-heptose 1-phosphate adenylyltransferase: NE857_25605.
- dTDP-4-oxo-2,6-dideoxy-D-glucose => dTDP-4-oxo-2,3,6-trideoxy-D-glucose. dTDP-4-oxo-2,6-dideoxy-D-glucose + Reduced ferredoxin + H+ <=> dTDP-4-oxo-2,3,6-trideoxy-D-glucose + H2O + Oxidized ferredoxin (R08930, EC 4.2.1.164). Catalysed by dTDP-4-dehydro-2,6-dideoxy-D-glucose 3-dehydratase: rfbH (NE857_19580).
- D-Glucose 1-phosphate => dTDP-glucose. dTTP + D-Glucose 1-phosphate <=> Diphosphate + dTDP-glucose (R02328, EC 2.7.7.24). Catalysed by glucose-1-phosphate thymidylyltransferase: NE857_19575.
- UDP-N-acetyl-alpha-D-glucosamine => UDP-N-acetyl-2-amino-2-deoxy-D-glucuronate. UDP-N-acetyl-alpha-D-glucosamine + 2 NAD+ + H2O <=> UDP-N-acetyl-2-amino-2-deoxy-D-glucuronate + 2 NADH + 2 H+ (R00421, EC 1.1.1.136). Catalysed by UDP-N-acetyl-D-glucosamine dehydrogenase: NE857_05475, NE857_28805.
- dTDP-4-dehydro-beta-L-rhamnose => dTDP-L-rhamnose. dTDP-L-rhamnose + NADP+ <=> dTDP-4-dehydro-beta-L-rhamnose + NADPH + H+ (R02777, EC 1.1.1.133). Catalysed by dTDP-4-dehydrorhamnose reductase: NE857_17345.
- 1,6-Anhydro-N-acetyl-beta-muramate => N-Acetylmuramic acid 6-phosphate. ATP + 1,6-Anhydro-N-acetyl-beta-muramate + H2O <=> ADP + N-Acetylmuramic acid 6-phosphate (R12755, EC 2.7.1.170). Catalysed by anhydro-N-acetylmuramic acid kinase: NE857_26520.
- UDP-glucose => UDP-glucuronate. UDP-glucose + H2O + 2 NAD+ <=> UDP-glucuronate + 2 NADH + 2 H+ (R00286, EC 1.1.1.22). Catalysed by UDPglucose 6-dehydrogenase: NE857_28910.
- UDP-N-acetyl-alpha-D-glucosamine <=> UDP-N-acetyl-D-mannosamine (R00420, EC 5.1.3.14). Catalysed by UDP-N-acetylglucosamine 2-epimerase (non-hydrolysing): wecB (NE857_28795).
- UDP-glucose <=> UDP-alpha-D-galactose (R00291, EC 5.1.3.2). Catalysed by UDP-glucose 4-epimerase: galE (NE857_04065), galE (NE857_29525), NE857_31850.
- alpha-D-Glucose 6-phosphate <=> D-Fructose 6-phosphate (R13199, EC 5.3.1.9). Catalysed by glucose-6-phosphate isomerase: pgi (NE857_19960).
- D-Fructose => D-Fructose 6-phosphate. ATP + D-Fructose <=> ADP + D-Fructose 6-phosphate (R00760, EC 2.7.1.4). Catalysed by fructokinase: NE857_02390.

Name of this pathway: Biosynthesis of nucleotide sugars - Nocardiopsis exhalans
KEGG pathway nex01250
Class: Pathway map

## Modules complete in this genome
- UDP-Gal biosynthesis, Gal => UDP-Gal (M00554)
- UDP-GlcNAc biosynthesis, prokaryotes, Fru-6P => UDP-GlcNAc (M00909)
- UDP-MurNAc biosynthesis, Fru-6P => UDP-MurNAc (M00995)
- GDP-Man biosynthesis, Fru-6P => GDP-Man (M01000)
